795 (SBRG/Pseudomonas_putida_GEMs): Vitamins and Cofactor Biosynthesis
Organism: an organism or community that the file does not name
5 reactions and 5 genes.
The model file names no subsystems; reactions are grouped by the subsystem or pathway that their identifiers have in BiGG, VMH, KEGG or MetaCyc, so a group may be only a fragment of its pathway.

1. adenosylcobinamide phosphate synthase (ADCPS1), EC 6.3.1.10
   Adenosyl-cobyric acid + 1-Aminopropan-2-ol + ATP → Adenosyl cobinamide + ADP + H+ + Phosphate  (cytosol)
   Genes: PP_1676 and PP_1675

2. adenosylcobinamide phosphate synthase (ADCPS2), EC 6.3.1.10
   Adenosyl-cobyric acid + D-1-Aminopropan-2-ol O-phosphate + ATP → Adenosyl cobinamide phosphate + ADP + H+ + Phosphate  (cytosol)
   Genes: PP_1676 and PP_1675

3. Cob(II)yrinate a,c-diamide synthase (glutamine-hydrolysing) (CYRDAS)
   2 ATP + Cobyrinate + 2 L-Glutamine + H2O → 2 ADP + Cob(II)yrinate a,c diamide + 2 L-Glutamate + H+ + Diphosphate  (cytosol)
   Genes: 12633_01240

4. cob II yrinic acid a c diamide reductase (CYRDAR)
   2 Cob(II)yrinate a,c diamide + Nicotinamide adenine dinucleotide - reduced → 2 Cob(I)yrinate a,c diamide + H+ + Nicotinamide adenine dinucleotide  (cytosol)
   Genes: PP_1674
   MetaNetX MNXR96983

5. Precorrin-5 C1-methyltransferase (CPC5MT), EC 2.1.1.-
   S-Adenosyl-L-methionine + Cobalt-precorrin 5 + H2O → Acetaldehyde + S-Adenosyl-L-homocysteine + Cobalt-precorrin 6 + H+  (cytosol)
   Genes: 12633_04953